One subsystem of output_orthofinder_from_CFT073 (PaulineGHG/aucomana), a genome-scale metabolic model of an organism or community that the file does not name: 13 reactions and 17 genes.

1. NAD-dependent malic enzyme
   (S)-malate + NAD+ → pyruvate + CO2 + NADH  (cytosol)
   Genes: UTI89_C1697

2. Phosphoenolpyruvate synthase
   H2O + ATP + pyruvate ⇌ 2 H+ + phosphate + phosphoenolpyruvate + AMP  (cytosol)
   Genes: UTI89_C1895

3. Enolase
   2-phospho-D-glycerate ⇌ H2O + phosphoenolpyruvate  (cytosol)
   Genes: UTI89_C3148

4. Probable phosphoglycerate mutase 2
   2-phospho-D-glycerate ⇌ 3-phospho-D-glycerate  (cytosol)
   Genes: (UTI89_C4157) or (UTI89_C5168) or (UTI89_C0752)

5. Phosphoglycerate kinase
   3-phospho-D-glycerate + ATP ⇌ 3-phospho-D-glyceroyl phosphate + ADP  (cytosol)
   Genes: UTI89_C3309

6. Glyceraldehyde 3-phosphate dehydrogenase A
   D-glyceraldehyde 3-phosphate + phosphate + NAD+ ⇌ H+ + 3-phospho-D-glyceroyl phosphate + NADH  (cytosol)
   Genes: (UTI89_C1638) or (UTI89_C1975)

7. Fructose-bisphosphate aldolase class II
   β-D-fructose 1,6-bisphosphate ⇌ glycerone phosphate + D-glyceraldehyde 3-phosphate  (cytosol)
   Genes: (UTI89_C3308) or (UTI89_C2371)

8. Triosephosphate isomerase
   D-glyceraldehyde 3-phosphate ⇌ glycerone phosphate  (cytosol)
   Genes: UTI89_C4503

9. Fructose-1,6-bisphosphatase
   β-D-fructose 1,6-bisphosphate + H2O → phosphate + β-D-fructofuranose 6-phosphate  (cytosol)
   Genes: UTI89_C4836

10. Glucose-6-phosphate isomerase
   D-glucopyranose 6-phosphate ⇌ β-D-fructofuranose 6-phosphate  (cytosol)
   Genes: UTI89_C4593

11. NAD-dependent malic enzyme
   (S)-malate + NAD+ ⇌ oxaloacetate + NADH + H+  (cytosol)
   Genes: (UTI89_C3667) or (UTI89_C1697)

12. Phosphoenolpyruvate carboxykinase (ATP)
   oxaloacetate + ATP → phosphoenolpyruvate + ADP + CO2  (cytosol)
   Genes: UTI89_C3903

13. NADP-dependent malic enzyme
   (S)-malate + NADP+ → pyruvate + CO2 + NADPH  (cytosol)
   Genes: UTI89_C2787

Genes: UTI89_C1697, UTI89_C3148, UTI89_C4157, UTI89_C5168, UTI89_C0752, UTI89_C3308, UTI89_C2371, UTI89_C4836, UTI89_C1638, UTI89_C1975, UTI89_C3667, UTI89_C2787, UTI89_C3903, UTI89_C1895, UTI89_C4593, UTI89_C3309, UTI89_C4503

Subsystem: gluconeogenesis I